Selenocompound metabolism in Bacillus anthracis str. Ames
Subsystem of Path2Models BMID000000140675, a genome-scale metabolic model of Bacillus anthracis str. Ames. It holds 12 reactions and 17 genes.
The model assigns no subsystems; reactions are grouped by the KEGG pathway of their KEGG reaction, so a group may be only a fragment of its pathway. Arrows are two-way because the pipeline did not curate directions.

reaction | equation | compartment | EC | gene rule | PMID
Hydrogen selenide:NADP+ oxidoreductase | 2 H(+) + 3 H2O + 3 NADP(+) + hydrogen selenide <=> 5 H(+) + selenous acid + 3 NADPH | intracellular | 1.8.1.2, 1.8.1.9 | BA_0352 or BA_1515 or BA_5160 or BA_5387 | -
L-selenocysteine selenide-lyase (L-alanine-forming) | H(+) + L-alanine zwitterion + an oxidized electron acceptor + hydrogen selenide <=> AH2 + L-selenocysteine zwitterion | intracellular | 4.4.1.16 | BA_5215 | -
O-phosphorylhomoserine:selenocysteine Se-(3-amino-3-carboxypropyl)transferase | H(+) + O-phosphonato-L-homoserine(2-) + L-selenocysteine zwitterion <=> H(+) + L-selenocystathionine + phosphate | intracellular | 2.5.1.-, 2.5.1.48 | BA_4480 | -
O4-succinyl-L-homoserine:L-selenocysteine Se-(3-amino-3-carboxypropyl)transferase | H(+) + L-selenocystathionine + succinate(2-) <=> L-selenocysteine zwitterion + O-succinyl-L-homoserinate(1-) | intracellular | 2.5.1.48 | BA_4480 | -
Selenocystathionine L-homocysteine-lyase (deaminating) | 2 H(+) + NH4(+) + pyruvate + selenohomocysteine <=> 2 H(+) + L-selenocystathionine + H2O | intracellular | 4.4.1.8 | BA_4481 or BA_4600 or BA_5138 | -
ATP:selenate adenylyltransferase | 2 H(+) + selenic acid + ATP <=> 2 H(+) + diphosphate(3-) + adenosine 5'-phosphoselenate | intracellular | 2.7.7.4 | BA_1441 | -
Selenomethionine:tRNAMet ligase (AMP-forming) | diphosphate(3-) + AMP + Sem-tRNA(Met) <=> L-selenomethionine + ATP + tRNA(Met) | intracellular | 6.1.1.10 | BA_0036 or BA_5278 | -
Selenomethionine methanethiol-lyase (deaminating) | NH4(+) + 2-oxobutanoate + methylselenol <=> L-selenomethionine + H2O | intracellular | 4.4.1.1, 4.4.1.11 | BA_4906 | -
5-methyltetrahydropteroyltri-L-glutamate:L-selenohomocysteine Se-methyltransferase | 5 H(+) + L-selenomethionine + tetrahydropteroyltri-L-glutamate(4-) <=> 5 H(+) + selenohomocysteine + 5-methyltetrahydropteroyltri-L-glutamate(4-) | intracellular | 2.1.1.13, 2.1.1.14 | BA_4218 or BA_4478 or BA_4479 | -
Se-methyl-L-selenocysteine methaneselenol-lyase (deaminating; pyruvate-forming) | H2O + Se-methyl-L-selenocysteine zwitterion <=> NH4(+) + pyruvate + methylselenol | intracellular | 4.4.1.16 | BA_5215 | -
methaneselenol:NADP+ oxidoreductase | 2 H2O + 2 NADP(+) + methylselenol <=> 2 H(+) + Methylselenic acid + 2 NADPH | intracellular | 1.8.1.9 | BA_0352 or BA_1515 or BA_5160 or BA_5387 | -
selenophosphate:L-seryl-tRNASec selenium transferase | H(+) + phosphate + L-selenocysteinyl-tRNA(Sec) <=> selenophosphate + L-seryl-tRNA(Sec) | intracellular | 2.9.1.1 | BA_5099 | -